# Cardiolipin Biosynthesis CL(16:1(9Z)/18:1(9Z)/20:5(5Z,8Z,11Z,14Z,17Z)/14:0) (SMP0210138)

Organism: Homo sapiens
Category: Metabolic

## Summary
Cardiolipin (CL) is an important component of the inner mitochondrial membrane where it constitutes about 20% of the total lipid composition. It is essential for the optimal function of numerous enzymes that are involved in mitochondrial energy metabolism (Wikipedia). Cardiolipin biosynthesis occurs mainly in the mitochondria, but there also exists an alternative synthesis route for CDP-diacylglycerol that takes place in the endoplasmic reticulum. This second route may supplement this pathway. All membrane-localized enzymes are coloured dark green in the image. First, dihydroxyacetone phosphate (or glycerone phosphate) from glycolysis is used by the cytosolic enzyme glycerol-3-phosphate dehydrogenase [NAD(+)] to synthesize sn-glycerol 3-phosphate. Second, the mitochondrial outer membrane enzyme glycerol-3-phosphate acyltransferase esterifies an acyl-group to the sn-1 position of sn-glycerol 3-phosphate to form 1-acyl-sn-glycerol 3-phosphate (lysophosphatidic acid or LPA). Third, the enzyme 1-acyl-sn-glycerol-3-phosphate acyltransferase converts LPA into phosphatidic acid (PA or 1,2-diacyl-sn-glycerol 3-phosphate) by esterifying an acyl-group to the sn-2 position of the glycerol backbone. PA is then transferred to the inner mitochondrial membrane to continue cardiolipin synthesis. Fourth, magnesium-dependent phosphatidate cytidylyltransferase catalyzes the conversion of PA into CDP-diacylglycerol. Fifth, CDP-diacylglycerol--glycerol-3-phosphate 3-phosphatidyltransferase synthesizes phosphatidylglycerophosphate (PGP). Sixth, phosphatidylglycerophosphatase and protein-tyrosine phosphatase dephosphorylates PGP to form phosphatidylglycerol (PG). Last, cardiolipin synthase catalyzes the synthesis of cardiolipin by transferring a phosphatidyl group from a second CDP-diacylglycerol to PG. It requires a divalent metal cation cofactor.

## References
PMID 16678169, PMID 21173190, PMID 22409430, PMID 18238778, PMID 16460752, PMID 24549054, PMID 7772607, PMID 14702039, PMID 17974005